A KEGG organism pathway
Organism: Sphingomonas sp. NIBR02145 (Prokaryotes > Bacteria > Alphaproteobacteria > Sphingomonas)
Derived from the reference map by orthology, which does not show that the pathway is active here.
Only part of this genome's gene assignments is listed here.

[Reactions]
2-Hydroxymuconate <=> gamma-Oxalocrotonate (R03966, EC 5.3.2.6). Catalysed by 4-oxalocrotonate tautomerase: O3305_16735, O3305_16795.
2-Hydroxy-2,4-pentadienoate => 4-Hydroxy-2-oxopentanoate. 2-Hydroxy-2,4-pentadienoate + H2O <=> 4-Hydroxy-2-oxopentanoate (R02601, EC 4.2.1.80). Catalysed by 2-keto-4-pentenoate hydratase: O3305_00245.
2-Hydroxy-5-methyl-cis,cis-muconate <=> 2-Oxo-5-methyl-cis-muconate (R05389, EC 5.3.2.6). Catalysed by 4-oxalocrotonate tautomerase: O3305_16735, O3305_16795.
epsilon-Caprolactone => 6-Hydroxyhexanoic acid. epsilon-Caprolactone + H2O <=> 6-Hydroxyhexanoic acid (R03751, EC 3.1.1.17). Catalysed by gluconolactonase: O3305_21115.
1-Hydroxymethylnaphthalene => 1-Naphthaldehyde. 1-Hydroxymethylnaphthalene + NAD+ <=> 1-Naphthaldehyde + NADH + H+ (R06917, EC 1.1.1.1). Catalysed by alcohol dehydrogenase, propanol-preferring: adhP (O3305_08650).
(2-Naphthyl)methanol => 2-Naphthaldehyde. (2-Naphthyl)methanol + NAD+ <=> 2-Naphthaldehyde + NADH + H+ (R06927, EC 1.1.1.1). Catalysed by alcohol dehydrogenase, propanol-preferring: adhP.

This pathway is Degradation of aromatic compounds - Sphingomonas sp. NIBR02145.
KEGG pathway spnb01220
Class: Pathway map
